bin99.mdl (vicru93/Community-scale-metabolic-modelling-in-AD): Glycerolipid metabolism
Organism: an organism or community that the file does not name
3 reactions and 6 genes.
The model file names no subsystems; reactions are grouped by the subsystem or pathway that their identifiers have in BiGG, VMH, KEGG or MetaCyc, so a group may be only a fragment of its pathway.

1. glycerol:NAD+ 2-oxidoreductase, EC 1.1.1.6
   NADH + H+ + Glycerone => NAD + Glycerol  (cytosol)
   Rhea 13772; KEGG R01034; MetaNetX MNXR100326

2. ATP:glycerol 3-phosphotransferase, EC 2.7.1.30
   ATP + Glycerol => ADP + H+ + Glycerol-3-phosphate  (cytosol)
   Genes: bin99.fa_assembly.RAST.CDS.826_mRNA and bin99.fa_assembly.RAST.CDS.490_mRNA and bin99.fa_assembly.RAST.CDS.490 and bin99.fa_assembly.RAST.CDS.826
   Rhea 21647; KEGG R00847; MetaNetX MNXR100348

3. Glycerol:NAD+ oxidoreductase, EC 1.1.1.-, 1.1.1.1, 1.1.1.21, 1.1.1.72
   NAD + Glycerol <=> NADH + H+ + D-Glyceraldehyde  (cytosol)
   Genes: bin99.fa_assembly.RAST.CDS.1478 and bin99.fa_assembly.RAST.CDS.1478_mRNA
   Rhea 30030; KEGG R01036; MetaNetX MNXR95709